A KEGG organism pathway
Organism: Providencia sp. TYF-12 (Prokaryotes > Bacteria > Enterobacteria > Providencia)
Genes are placed on KEGG's reference pathway by orthology. The organism may not use every step.
Only part of this genome's gene assignments is listed here.

Reaction sequence 1
1) beta-D-Glucose 6-phosphate => D-Glucono-1,5-lactone 6-phosphate. beta-D-Glucose 6-phosphate + NADP+ <=> D-Glucono-1,5-lactone 6-phosphate + NADPH + H+ (R02736, EC 1.1.1.363, 1.1.1.49). Catalysed by glucose-6-phosphate 1-dehydrogenase: zwf (ABE954_11915). Alternatively: beta-D-Glucose 6-phosphate + NAD+ <=> D-Glucono-1,5-lactone 6-phosphate + NADH + H+ (R10907, EC 1.1.1.363). Catalysed by glucose-6-phosphate 1-dehydrogenase: zwf.
2) D-Glucono-1,5-lactone 6-phosphate => 6-Phospho-D-gluconate. D-Glucono-1,5-lactone 6-phosphate + H2O <=> 6-Phospho-D-gluconate (R02035, EC 3.1.1.31). Catalysed by 6-phosphogluconolactonase: pgl (ABE954_15990).
3) 6-Phospho-D-gluconate => D-Ribulose 5-phosphate. 6-Phospho-D-gluconate + NADP+ <=> D-Ribulose 5-phosphate + CO2 + NADPH + H+ (R01528, EC 1.1.1.44). Catalysed by 6-phosphogluconate dehydrogenase: gndA (ABE954_15680). Alternatively: 6-Phospho-D-gluconate + NAD+ <=> D-Ribulose 5-phosphate + CO2 + NADH + H+ (R10221, EC 1.1.1.343). Catalysed by 6-phosphogluconate dehydrogenase: gndA.

Reaction sequence 2
1) 2-Oxoglutarate + Enzyme N6-(lipoyl)lysine => [Dihydrolipoyllysine-residue succinyltransferase] S-succinyldihydrolipoyllysine. 2-Oxoglutarate + Thiamin diphosphate <=> 3-Carboxy-1-hydroxypropyl-ThPP + CO2 (R00621, EC 1.2.4.2). Catalysed by 2-oxoglutarate dehydrogenase E1 component: sucA (ABE954_16165). Then: 3-Carboxy-1-hydroxypropyl-ThPP + Enzyme N6-(lipoyl)lysine <=> [Dihydrolipoyllysine-residue succinyltransferase] S-succinyldihydrolipoyllysine + Thiamin diphosphate (R03316, EC 1.2.4.2). Catalysed by 2-oxoglutarate dehydrogenase E1 component: sucA. Alternatively: 2-Oxoglutarate + Enzyme N6-(lipoyl)lysine <=> [Dihydrolipoyllysine-residue succinyltransferase] S-succinyldihydrolipoyllysine + CO2 (R01700, EC 1.2.4.2). Catalysed by 2-oxoglutarate dehydrogenase E1 component: sucA.
2) [Dihydrolipoyllysine-residue succinyltransferase] S-succinyldihydrolipoyllysine => Succinyl-CoA + Enzyme N6-(dihydrolipoyl)lysine. Succinyl-CoA + Enzyme N6-(dihydrolipoyl)lysine <=> CoA + [Dihydrolipoyllysine-residue succinyltransferase] S-succinyldihydrolipoyllysine (R02570, EC 2.3.1.61). Catalysed by 2-oxoglutarate dehydrogenase E2 component (dihydrolipoamide succinyltransferase): odhB (ABE954_16160).
3) Enzyme N6-(dihydrolipoyl)lysine => Enzyme N6-(lipoyl)lysine. Enzyme N6-(dihydrolipoyl)lysine + NAD+ <=> Enzyme N6-(lipoyl)lysine + NADH + H+ (R07618, EC 1.8.1.4). Catalysed by dihydrolipoyl dehydrogenase: lpdA (ABE954_07055).
4) Succinyl-CoA <=> Succinate. ATP + Succinate + CoA <=> ADP + Orthophosphate + Succinyl-CoA (R00405, EC 6.2.1.5). Catalysed by succinyl-CoA synthetase alpha subunit: sucD (ABE954_16150); succinyl-CoA synthetase beta subunit: sucC (ABE954_16155).
5) Succinate <=> Fumarate. Quinone + Succinate <=> Hydroquinone + Fumarate (R02164, EC 1.3.5.1). Catalysed by succinate dehydrogenase flavoprotein subunit: sdhA (ABE954_16175); succinate dehydrogenase membrane anchor subunit: sdhD (ABE954_16180); succinate dehydrogenase flavoprotein subunit: frdA (ABE954_18880); succinate dehydrogenase subunit C: frdC (ABE954_18890); succinate dehydrogenase subunit D: frdD (ABE954_18895).
6) Fumarate <=> (S)-Malate. (S)-Malate <=> Fumarate + H2O (R01082, EC 4.2.1.2). Catalysed by fumarate hydratase, class II: fumC (ABE954_10990).
7) (S)-Malate <=> Oxaloacetate. (S)-Malate + NAD+ <=> Oxaloacetate + NADH + H+ (R00342, EC 1.1.1.37). Catalysed by malate dehydrogenase: mdh (ABE954_20225).

Reaction sequence 3 (genes listed for only part of it)
1) D-Fructose 6-phosphate + D-Glyceraldehyde 3-phosphate <=> D-Erythrose 4-phosphate + D-Xylulose 5-phosphate (R01067, EC 2.2.1.1). Catalysed by transketolase: tkt (ABE954_04130), tkt (ABE954_13105).
2) D-Erythrose 4-phosphate + D-Fructose 6-phosphate <=> Sedoheptulose 7-phosphate + D-Glyceraldehyde 3-phosphate. Sedoheptulose 7-phosphate + D-Glyceraldehyde 3-phosphate <=> D-Erythrose 4-phosphate + D-Fructose 6-phosphate (R08575, EC 2.2.1.2). Catalysed by transaldolase: tal (ABE954_03565).
3) Sedoheptulose 7-phosphate + D-Glyceraldehyde 3-phosphate <=> D-Ribose 5-phosphate + D-Xylulose 5-phosphate (R01641, EC 2.2.1.1). Catalysed by transketolase: tkt.
4) D-Xylulose 5-phosphate <=> D-Ribulose 5-phosphate. Reaction R01529.
5) D-Ribulose 5-phosphate <=> D-Ribose 5-phosphate. D-Ribose 5-phosphate <=> D-Ribulose 5-phosphate (R01056, EC 5.3.1.6). Catalysed by ribose 5-phosphate isomerase A: rpiA (ABE954_07095); ribose 5-phosphate isomerase B: rpiB (ABE954_13100).

Reaction sequence 4
1) beta-D-Glucose 6-phosphate => D-Glucono-1,5-lactone 6-phosphate. Reaction R02736 (zwf), as in step 1 of reaction sequence 1.
2) D-Glucono-1,5-lactone 6-phosphate => 6-Phospho-D-gluconate. Reaction R02035 (pgl), as in step 2 of reaction sequence 1.
3) 6-Phospho-D-gluconate => 2-Dehydro-3-deoxy-6-phospho-D-gluconate. 6-Phospho-D-gluconate <=> 2-Dehydro-3-deoxy-6-phospho-D-gluconate + H2O (R02036, EC 4.2.1.12). Catalysed by phosphogluconate dehydratase: edd (ABE954_02210).
4) 2-Dehydro-3-deoxy-6-phospho-D-gluconate <=> D-Glyceraldehyde 3-phosphate + Pyruvate (R05605, EC 4.1.2.14). Catalysed by 2-dehydro-3-deoxyphosphogluconate aldolase / (4S)-4-hydroxy-2-oxoglutarate aldolase: ABE954_02205.

Reaction sequence 5
1) Oxaloacetate + Acetyl-CoA <=> Citrate. Citrate + CoA <=> Acetyl-CoA + H2O + Oxaloacetate (R00351, EC 2.3.3.5). Catalysed by 2-methylcitrate synthase: prpC (ABE954_07260).
2) Citrate => Isocitrate. Citrate <=> cis-Aconitate + H2O (R01325, EC 4.2.1.3). Catalysed by aconitate hydratase 2 / 2-methylisocitrate dehydratase: acnB (ABE954_07060). Then: Isocitrate <=> cis-Aconitate + H2O (R01900, EC 4.2.1.3). Catalysed by aconitate hydratase 2 / 2-methylisocitrate dehydratase: acnB. Alternatively: Citrate <=> Isocitrate (R01324, EC 4.2.1.3). Catalysed by aconitate hydratase 2 / 2-methylisocitrate dehydratase: acnB.
3) Isocitrate => 2-Oxoglutarate. Isocitrate + NADP+ <=> Oxalosuccinate + NADPH + H+ (R01899, EC 1.1.1.42). Catalysed by isocitrate dehydrogenase: icd (ABE954_09515). Then: Oxalosuccinate <=> 2-Oxoglutarate + CO2 (R00268, EC 1.1.1.42). Catalysed by isocitrate dehydrogenase: icd. Alternatively: Isocitrate + NADP+ <=> 2-Oxoglutarate + CO2 + NADPH + H+ (R00267, EC 1.1.1.42). Catalysed by isocitrate dehydrogenase: icd.

Reaction sequence 6
1) L-Serine => O-Acetyl-L-serine. L-Serine + Acetyl-CoA <=> O-Acetyl-L-serine + CoA (R00586, EC 2.3.1.30). Catalysed by serine O-acetyltransferase: cysE (ABE954_21465).
2) O-Acetyl-L-serine + Hydrogen sulfide => L-Cysteine. O-Acetyl-L-serine + Hydrogen sulfide <=> L-Cysteine + Acetate (R00897, EC 2.5.1.47). Catalysed by cysteine synthase: cysK (ABE954_08320).

Reaction sequence 7
1) Acetyl-CoA <=> Acetyl phosphate. Acetyl-CoA + Orthophosphate <=> CoA + Acetyl phosphate (R00230, EC 2.3.1.8). Catalysed by phosphate acetyltransferase: pta (ABE954_08755); putative phosphotransacetylase: pduL (ABE954_19080).
2) Acetyl phosphate <=> Acetate. ATP + Acetate <=> ADP + Acetyl phosphate (R00315, EC 2.7.2.1). Catalysed by acetate kinase: ackA (ABE954_08760).

Reaction sequence 8 (genes listed for only part of it)
1) CO2 + D-Ribulose 1,5-bisphosphate => 3-Phospho-D-glycerate. Reaction R00024.
2) 3-Phospho-D-glycerate <=> 3-Phospho-D-glyceroyl phosphate. ATP + 3-Phospho-D-glycerate <=> ADP + 3-Phospho-D-glyceroyl phosphate (R01512, EC 2.7.2.3). Catalysed by phosphoglycerate kinase: pgk (ABE954_04140).
3) 3-Phospho-D-glyceroyl phosphate <=> D-Glyceraldehyde 3-phosphate. D-Glyceraldehyde 3-phosphate + Orthophosphate + NAD+ <=> 3-Phospho-D-glyceroyl phosphate + NADH + H+ (R01061, EC 1.2.1.12). Catalysed by glyceraldehyde 3-phosphate dehydrogenase (phosphorylating): gapA (ABE954_10580).
4) D-Glyceraldehyde 3-phosphate <=> Glycerone phosphate (R01015, EC 5.3.1.1). Catalysed by triosephosphate isomerase (TIM): tpiA (ABE954_21310).
5) D-Glyceraldehyde 3-phosphate + Glycerone phosphate <=> D-Fructose 1,6-bisphosphate. Reaction R01068.
6) D-Fructose 1,6-bisphosphate => D-Fructose 6-phosphate. D-Fructose 1,6-bisphosphate + H2O <=> D-Fructose 6-phosphate + Orthophosphate (R00762, EC 3.1.3.11). Catalysed by fructose-1,6-bisphosphatase II: glpX (ABE954_13370); fructose-1,6-bisphosphatase I: fbp (ABE954_20255).
7) D-Fructose 6-phosphate + D-Glyceraldehyde 3-phosphate <=> D-Erythrose 4-phosphate + D-Xylulose 5-phosphate. Reaction R01067 (tkt), as in step 1 of reaction sequence 3.
8) D-Erythrose 4-phosphate + Glycerone phosphate => Sedoheptulose 1,7-bisphosphate. Reaction R01829.
9) From the product of step 7: D-Erythrose 4-phosphate + D-Fructose 6-phosphate <=> Sedoheptulose 7-phosphate + D-Glyceraldehyde 3-phosphate. Reaction R08575 (tal), as in step 2 of reaction sequence 3.
10) From the product of step 8: Sedoheptulose 1,7-bisphosphate => Sedoheptulose 7-phosphate. Reaction R01845.
11) Sedoheptulose 7-phosphate + D-Glyceraldehyde 3-phosphate <=> D-Ribose 5-phosphate + D-Xylulose 5-phosphate. Reaction R01641 (tkt), as in step 3 of reaction sequence 3.
12) D-Ribose 5-phosphate <=> D-Ribulose 5-phosphate. Reaction R01056 (rpiA, rpiB), as in step 5 of reaction sequence 3.
13) From the product of step 11: D-Xylulose 5-phosphate <=> D-Ribulose 5-phosphate. Reaction R01529.
14) D-Ribulose 5-phosphate => D-Ribulose 1,5-bisphosphate. Reaction R01523.

Reaction sequence 9 (genes listed for only part of it)
1) alpha-D-Glucose => alpha-D-Glucose 6-phosphate. Reaction R01786 or R02189 or R09085.
2) alpha-D-Glucose 6-phosphate <=> D-Fructose 6-phosphate (R13199, EC 5.3.1.9). Catalysed by glucose-6-phosphate isomerase: pgi (ABE954_02260).
3) D-Fructose 6-phosphate => D-Fructose 1,6-bisphosphate. ATP + D-Fructose 6-phosphate <=> ADP + D-Fructose 1,6-bisphosphate (R00756, EC 2.7.1.11). Catalysed by 6-phosphofructokinase 1: pfkA (ABE954_21335).
4) D-Fructose 1,6-bisphosphate <=> Glycerone phosphate + D-Glyceraldehyde 3-phosphate. Reaction R01068.
5) Glycerone phosphate <=> D-Glyceraldehyde 3-phosphate. Reaction R01015 (tpiA), as in step 4 of reaction sequence 8.
6) D-Glyceraldehyde 3-phosphate <=> 3-Phospho-D-glyceroyl phosphate. Reaction R01061 (gapA), as in step 3 of reaction sequence 8.
7) 3-Phospho-D-glyceroyl phosphate <=> 3-Phospho-D-glycerate. Reaction R01512 (pgk), as in step 2 of reaction sequence 8.
8) 3-Phospho-D-glycerate <=> 2-Phospho-D-glycerate. 2-Phospho-D-glycerate <=> 3-Phospho-D-glycerate (R01518, EC 5.4.2.11). Catalysed by 2,3-bisphosphoglycerate-dependent phosphoglycerate mutase: gpmA (ABE954_16045); 2,3-bisphosphoglycerate-dependent phosphoglycerate mutase: gpmB (ABE954_03475).
9) 2-Phospho-D-glycerate <=> Phosphoenolpyruvate. Reaction R00658.
10) Phosphoenolpyruvate => Pyruvate. ATP + Pyruvate <=> ADP + Phosphoenolpyruvate (R00200, EC 2.7.1.40). Catalysed by pyruvate kinase: pyk (ABE954_11925), pykF (ABE954_12645).

Reaction sequence 10 (genes listed for only part of it)
1) Glycine + Lipoylprotein => [Protein]-S8-aminomethyldihydrolipoyllysine + CO2. Reaction R03425.
2) [Protein]-S8-aminomethyldihydrolipoyllysine + Tetrahydrofolate <=> Dihydrolipoylprotein + 5,10-Methylenetetrahydrofolate + Ammonia (R04125, EC 2.1.2.10). Catalysed by glycine cleavage system T protein (aminomethyltransferase): gcvT (ABE954_07140).
3) Dihydrolipoylprotein => Lipoylprotein. Dihydrolipoylprotein + NAD+ <=> Lipoylprotein + NADH + H+ (R03815, EC 1.8.1.4). Catalysed by dihydrolipoyl dehydrogenase: lpdA.
4) From the substrate of step 2: Glycine + Tetrahydrofolate => Ammonia + 5,10-Methylenetetrahydrofolate. Glycine + Tetrahydrofolate + NAD+ <=> 5,10-Methylenetetrahydrofolate + Ammonia + CO2 + NADH + H+ (R01221, EC 1.4.1.27). Catalysed by dihydrolipoyl dehydrogenase: lpdA; glycine cleavage system T protein (aminomethyltransferase): gcvT; glycine cleavage system H protein: gcvH (ABE954_07145).

Reaction sequence 11 (genes listed for only part of it)
1) 3-Phospho-D-glycerate => 3-Phosphonooxypyruvate. Reaction R01513.
2) 3-Phosphonooxypyruvate => O-Phospho-L-serine. O-Phospho-L-serine + 2-Oxoglutarate <=> 3-Phosphonooxypyruvate + L-Glutamate (R04173, EC 2.6.1.52). Catalysed by phosphoserine aminotransferase: serC (ABE954_14890).
3) O-Phospho-L-serine => L-Serine. O-Phospho-L-serine + H2O <=> L-Serine + Orthophosphate (R00582, EC 3.1.3.3). Catalysed by phosphoserine phosphatase: serB (ABE954_03440).

Reaction sequence 12 (genes listed for only part of it)
1) Phosphoenolpyruvate => Oxaloacetate. Orthophosphate + Oxaloacetate <=> H2O + Phosphoenolpyruvate + CO2 (R00345, EC 4.1.1.31). Catalysed by phosphoenolpyruvate carboxylase: ppc (ABE954_21195).
2) Oxaloacetate <=> L-Aspartate. Reaction R00355.
3) L-Aspartate <=> Oxaloacetate. Reaction R00355.
4) Oxaloacetate => Phosphoenolpyruvate. ATP + Oxaloacetate <=> ADP + Phosphoenolpyruvate + CO2 (R00341, EC 4.1.1.49). Catalysed by phosphoenolpyruvate carboxykinase (ATP): pckA (ABE954_00485).

Further reactions
- Acetyl-CoA => Malonyl-CoA. ATP + Acetyl-CoA + HCO3- <=> ADP + Orthophosphate + Malonyl-CoA (R00742, EC 6.4.1.2). Catalysed by acetyl-CoA carboxylase, biotin carboxylase subunit: accC (ABE954_18545); acetyl-CoA carboxylase carboxyl transferase subunit beta: accD (ABE954_08690); acetyl-CoA carboxylase biotin carboxyl carrier protein: accB (ABE954_18540).
- 3-Hydroxypropionyl-CoA => Propenoyl-CoA. 3-Hydroxypropionyl-CoA <=> Propenoyl-CoA + H2O (R03045, EC 4.2.1.17). Catalysed by 3-hydroxyacyl-CoA dehydrogenase / enoyl-CoA hydratase / 3-hydroxybutyryl-CoA epimerase: fadJ (ABE954_08535); 3-hydroxyacyl-CoA dehydrogenase / enoyl-CoA hydratase / 3-hydroxybutyryl-CoA epimerase / enoyl-CoA isomerase: fadB (ABE954_02945).
- Crotonoyl-CoA <=> (S)-3-Hydroxybutanoyl-CoA. (S)-3-Hydroxybutanoyl-CoA <=> Crotonoyl-CoA + H2O (R03026, EC 4.2.1.17). Catalysed by 3-hydroxyacyl-CoA dehydrogenase / enoyl-CoA hydratase / 3-hydroxybutyryl-CoA epimerase: fadJ; 3-hydroxyacyl-CoA dehydrogenase / enoyl-CoA hydratase / 3-hydroxybutyryl-CoA epimerase / enoyl-CoA isomerase: fadB.
- (S)-3-Hydroxybutanoyl-CoA <=> Acetoacetyl-CoA. (S)-3-Hydroxybutanoyl-CoA + NAD+ <=> Acetoacetyl-CoA + NADH + H+ (R01975, EC 1.1.1.35). Catalysed by 3-hydroxyacyl-CoA dehydrogenase / enoyl-CoA hydratase / 3-hydroxybutyryl-CoA epimerase: fadJ; 3-hydroxyacyl-CoA dehydrogenase / enoyl-CoA hydratase / 3-hydroxybutyryl-CoA epimerase / enoyl-CoA isomerase: fadB.
- Glycine => L-Serine. 5,10-Methylenetetrahydrofolate + Glycine + H2O <=> Tetrahydrofolate + L-Serine (R00945, EC 2.1.2.1). Catalysed by glycine hydroxymethyltransferase: glyA (ABE954_08100).
- Acetate => Acetyl-CoA. ATP + Acetate + CoA <=> AMP + Diphosphate + Acetyl-CoA (R00235, EC 6.2.1.1). Catalysed by acetyl-CoA synthetase: acs (ABE954_00355).
- 10-Formyltetrahydrofolate => 5,10-Methenyltetrahydrofolate. 5,10-Methenyltetrahydrofolate + H2O <=> 10-Formyltetrahydrofolate + H+ (R01655, EC 3.5.4.9). Catalysed by methylenetetrahydrofolate dehydrogenase (NADP+) / methenyltetrahydrofolate cyclohydrolase: folD (ABE954_06020).
- 5,10-Methenyltetrahydrofolate => 5,10-Methylenetetrahydrofolate. 5,10-Methylenetetrahydrofolate + NADP+ <=> 5,10-Methenyltetrahydrofolate + NADPH (R01220, EC 1.5.1.5). Catalysed by methylenetetrahydrofolate dehydrogenase (NADP+) / methenyltetrahydrofolate cyclohydrolase: folD.
- 5,10-Methylenetetrahydrofolate => 5-Methyltetrahydrofolate. 5-Methyltetrahydrofolate + NAD+ <=> 5,10-Methylenetetrahydrofolate + NADH + H+ (R07168, EC 1.5.1.54). Catalysed by methylenetetrahydrofolate reductase (NADH): metF (ABE954_21170).
- D-Ribose 5-phosphate <=> 5-Phospho-alpha-D-ribose 1-diphosphate. ATP + D-Ribose 5-phosphate <=> AMP + 5-Phospho-alpha-D-ribose 1-diphosphate (R01049, EC 2.7.6.1). Catalysed by ribose-phosphate pyrophosphokinase: prs (ABE954_12175).
- (Z)-But-2-ene-1,2,3-tricarboxylate <=> (2S,3R)-3-Hydroxybutane-1,2,3-tricarboxylate. (2S,3R)-3-Hydroxybutane-1,2,3-tricarboxylate <=> (Z)-But-2-ene-1,2,3-tricarboxylate + H2O (R04425, EC 4.2.1.99). Catalysed by aconitate hydratase 2 / 2-methylisocitrate dehydratase: acnB.
- Isocitrate => Glyoxylate. Isocitrate <=> Succinate + Glyoxylate (R00479, EC 4.1.3.1). Catalysed by isocitrate/methylisocitrate lyase: aceA (ABE954_02195).
- Pyruvate => Acetyl-CoA. Pyruvate + CoA + NAD+ <=> Acetyl-CoA + CO2 + NADH + H+ (R00209, EC 1.2.1.104). Catalysed by pyruvate dehydrogenase E1 component: aceE (ABE954_07045); dihydrolipoyl dehydrogenase: lpdA; pyruvate dehydrogenase E2 component (dihydrolipoyllysine-residue acetyltransferase): aceF (ABE954_07050).
- 2-Oxoglutarate => Succinyl-CoA. 2-Oxoglutarate + CoA + NAD+ <=> Succinyl-CoA + CO2 + NADH + H+ (R08549, EC 1.2.1.105). Catalysed by 2-oxoglutarate dehydrogenase E1 component: sucA; dihydrolipoyl dehydrogenase: lpdA; 2-oxoglutarate dehydrogenase E2 component (dihydrolipoamide succinyltransferase): odhB.
- alpha-D-Glucose 6-phosphate <=> beta-D-Fructose 6-phosphate (R02740, EC 5.3.1.9). Catalysed by glucose-6-phosphate isomerase: pgi.
- L-Serine => Ammonia + Pyruvate. L-Serine <=> Pyruvate + Ammonia (R00220, EC 4.3.1.19). Catalysed by threonine dehydratase: ilvA (ABE954_20740).
- D-Gluconic acid => 6-Phospho-D-gluconate. ATP + D-Gluconic acid <=> ADP + 6-Phospho-D-gluconate (R01737, EC 2.7.1.12). Catalysed by gluconokinase: gntK (ABE954_02375).
- Formaldehyde => Formate. S-Formylglutathione + H2O <=> Formate + Glutathione (R00527, EC 3.1.2.12). Catalysed by S-formylglutathione hydrolase: fghA (ABE954_07305).
- Formaldehyde => Formate. S-(Hydroxymethyl)glutathione + NAD+ <=> S-Formylglutathione + NADH + H+ (R06983, EC 1.1.1.284). Catalysed by S-(hydroxymethyl)glutathione dehydrogenase / alcohol dehydrogenase: ABE954_07300.

Other genes on the map
- prpB (ABE954_07265): methylisocitrate lyase [K03417; EC 4.1.3.30]

Name of this pathway: Carbon metabolism - Providencia sp. TYF-12
KEGG pathway prov01200
Class: Pathway map

Carbon metabolism is the most basic aspect of life. This map presents an overall view of central carbon metabolism, where the number of carbons is shown for each compound denoted by a circle, excluding a cofactor (CoA, CoM, THF, or THMPT) that is replaced by an asterisk. The map contains carbon utilization pathways of glycolysis (map00010), pentose phosphate pathway (map00030), and citrate cycle (map00020), and six known carbon fixation pathways (map00710 and map00720) as well as some pathways of methane metabolism (map00680). The six carbon fixation pathways are: (1) reductive pentose phosphate cycle (Calvin cycle) in plants and cyanobacteria that perform oxygenic photosynthesis, (2) reductive citrate cycle in photosynthetic green sulfur bacteria and some chemolithoautotrophs, (3) 3-hydroxypropionate bi-cycle in photosynthetic green nonsulfur bacteria, two variants of 4-hydroxybutyrate pathways in Crenarchaeota called (4) hydroxypropionate-hydroxybutyrate cycle and (5) dicarboxylate-hydroxybutyrate cycle, and (6) reductive acetyl-CoA pathway in methanogenic bacteria.

Modules complete in this genome
- Cysteine biosynthesis, serine => cysteine (M00021)
- Citrate cycle, first carbon oxidation, oxaloacetate => 2-oxoglutarate (M00010)
- Citrate cycle, second carbon oxidation, 2-oxoglutarate => oxaloacetate (M00011)
- Glyoxylate cycle (M00012)
- PRPP biosynthesis, ribose-5P => PRPP (M00005)
- Pentose phosphate pathway, oxidative phase, glucose-6P => ribulose-5P (M00006)
- Pentose phosphate pathway, non-oxidative phase, fructose-6P => ribose-5P (M00007)
- Entner-Doudoroff pathway, glucose-6P => glyceraldehyde-3P + pyruvate (M00008)
- Phosphate acetyltransferase-acetate kinase pathway, acetyl-CoA => acetate (M00579)
- CAM (Crassulacean acid metabolism), dark (M00168)
- Pyruvate oxidation, pyruvate => acetyl-CoA (M00307)
- Methylcitrate cycle (M00982)
